abscisic acid biosynthesis shunt in an organism or community that the file does not name
Subsystem of metaCycRxns (SysBioChalmers/RAVEN), a genome-scale metabolic model of an organism or community that the file does not name. It holds 6 reactions.

- Abscisic aldehyde + O2 + Red-NADPH-Hemoprotein-Reductases -> (-)-ABA + Flavin + H+ + H2O. RXN-19718, no gene assigned.
- Abscisic alcohol + O2 + Red-NADPH-Hemoprotein-Reductases -> Abscisic aldehyde + Flavin + 2 H2O. RXN-19717, no gene assigned.
- Abscisic aldehyde + A(H2) -> an oxidized electron carrier + Abscisic alcohol. RXN4FS-20, no gene assigned.
- Abscisic alcohol -> trans-ABA alcohol. RXN4FS-21, no gene assigned.
- trans-ABA alcohol + O2 + Red-NADPH-Hemoprotein-Reductases -> (+)-trans-ABA aldehyde + Flavin + 2 H2O. RXN-19716, no gene assigned.
- (+)-trans-ABA aldehyde + O2 + Red-NADPH-Hemoprotein-Reductases -> (2E,4E)-5-[(1S)-1-hydroxy-2,6,6-trimethyl-4-oxocyclohex-2-en-1-yl]-3-methylpenta-2,4-dienoate + Flavin + H+ + H2O. RXN-19715, no gene assigned.